Methionine and cysteine metabolism in Enterococcus faecalis ERV72
Subsystem of AGORA2 Enterococcus faecalis ERV72, a genome-scale metabolic model of Enterococcus faecalis ERV72, version 2.01. It holds 19 reactions and 30 genes.

1. Methyltransferase, EC 2.1.1.-
   5 Methyltetrahydropteroyltri L glutamate + S-Adenosyl-L-homocysteine + H+ <-> S-Adenosyl-L-methionine + Tetrahydropteroyltri L glutamate  (cytosol)
   Genes: WP_002383670.1
   MetaNetX MNXR29256

2. S-adenosyl-L-methionine:S-adenosyl-L-methionine 3-amino-3-carboxypropyltransferase
   3 S-Adenosyl-L-methionine <-> 3 5-Methylthioadenosine + 4 H+ + Nicotianamine  (cytosol)
   Genes: HMPREF1339_RS11135 or WP_002383912.1

3. Adenosylhomocysteinase, EC 3.3.1.1
   S-Adenosyl-L-homocysteine + H2O <-> Adenosine + L-homocysteine  (cytosol)
   Genes: WP_002383189.1 or HMPREF1339_RS17095
   MetaNetX MNXR578

4. Cystathionine Beta-Synthase, EC 4.2.1.22
   L-homocysteine + L-serine -> L-cystathionine + H2O  (cytosol)
   Genes: 1134796.3.1029_8.peg or 1134796.3.1417_5.peg
   Rhea 10115; KEGG R01290; MetaNetX MNXR97019

5. Cystathionine G-Lyase, EC 4.4.1.1
   L-cystathionine + H2O -> 2-Oxobutanoate + L-cysteine + Ammonium  (cytosol)
   Genes: HMPREF1339_RS09120
   Rhea 14008; KEGG R01001; MetaNetX MNXR97012

6. O-succinylhomoserine lyase (elimination), reversible, EC 4.2.99.9
   H2O + O-Succinyl-L-homoserine <-> 2-Oxobutanoate + H+ + Ammonium + Succinate  (cytosol)
   Genes: WP_002416015.1
   MetaNetX MNXR84197

7. O-succinylhomoserine lyase reversible, EC 4.2.99.9
   L-cysteine + O-Succinyl-L-homoserine <-> L-cystathionine + H+ + Succinate  (cytosol)
   Genes: WP_002416015.1
   MetaNetX MNXR15065

8. cystathionine b-lyase, EC 4.4.1.8
   L-cystathionine + H2O -> L-homocysteine + Ammonium + Pyruvate  (cytosol)
   Genes: 1134796.3.2416_18.peg
   MetaNetX MNXR93712

9. 3-sulfolactate bisulfite-lyase
   3-Sulfolactate <-> H+ + Pyruvate + Sulfite  (cytosol)
   Genes: HMPREF1339_RS13625 or WP_002358003.1

10. cysteine synthase (Thiosulfate), EC 2.5.1.47
   O-Acetyl-L-serine + Reduced thioredoxin + thiosulfate(2-) <-> Acetate + L-cysteine + H+ + Sulfite + Oxidized thioredoxin  (cytosol)
   Genes: HMPREF1339_RS11135 or WP_002383912.1
   MetaNetX MNXR82091

11. Cysteine Desulfhydrase, EC 4.4.1.1
   L-cysteine + H2O -> Hydrogen sulfide + Ammonium + Pyruvate  (cytosol)
   Genes: HMPREF1339_RS09120 or (HMPREF1339_RS15230 or HMPREF1339_RS16325 or WP_010773431.1)
   MetaNetX MNXR82085

12. cysteine synthase, EC 2.5.1.47
   O-Acetyl-L-serine + Hydrogen sulfide -> Acetate + L-cysteine + H+  (cytosol)
   Genes: 1134796.3.1029_8.peg or 1134796.3.1417_5.peg
   MetaNetX MNXR30965

13. L-methionine-S-oxide reductase, reversible, EC 1.8.4.13, 1.8.4.14
   L-Methionine Sulfoxide + Reduced thioredoxin <-> H2O + L-methionine + Oxidized thioredoxin  (cytosol)
   Genes: HMPREF1339_RS10680
   MetaNetX MNXR83306

14. Methionine Adenosyltransferase, EC 2.5.1.6
   ATP + H2O + L-methionine -> S-Adenosyl-L-methionine + phosphate + Diphosphate  (cytosol)
   Genes: HMPREF1339_RS19255
   Rhea 21083; KEGG R00177; MetaNetX MNXR101407

15. S-adenosylhomocysteine nucleosidase reversible, EC 3.2.2.9
   S-Adenosyl-L-homocysteine + H2O <-> Adenine + S-Ribosyl-L-homocysteine  (cytosol)
   Genes: HMPREF1339_RS08305 and HMPREF1339_RS08305
   MetaNetX MNXR579

16. S-ribosylhomocysteine cleavage enzyme, EC 4.4.1.21
   S-Ribosyl-L-homocysteine -> 4,5-dihydroxy-2,3-pentanedione + L-homocysteine  (cytosol)
   Genes: WP_002357960.1 or HMPREF1339_RS13825
   MetaNetX MNXR4623

17. 3-Mercaptolactate:NAD+ Oxidoreductase, EC 1.1.1.27
   3-Mercaptolactate + NAD+ <-> H+ + 3-mercaptopyruvate + NADH  (cytosol)
   Genes: HMPREF1339_RS07705 or HMPREF1339_RS12450 or WP_002356251.1 or WP_002355458.1
   MetaNetX MNXR69411

18. Serine acetyltransferase (EC 2.3.1.30)
   Acetyl-CoA + L-serine -> O-Acetyl-L-serine + CoA  (cytosol)
   Genes: 1134796.3.1898_3.peg or 1134796.3.599_1.peg
   MetaNetX MNXR4808

19. L-Serine Ammonia-Lyase Ec:4.3.1.17
   L-serine -> Ammonium + Pyruvate  (cytosol)
   Genes: (HMPREF1339_RS07195 or HMPREF1339_RS04360) and (HMPREF1339_RS07200 or HMPREF1339_RS04365)
   MetaNetX MNXR84190